Cell Envelope Biosynthesis in Achromobacter xylosoxidans
Subsystem of Achromobacter xylosoxidans GCA_029837755.1 (cristalzucsd/Achromobacter_xylosoxidans), a genome-scale metabolic model of Achromobacter xylosoxidans. It holds 113 reactions and 65 genes.
The model file names no subsystems; reactions are grouped by the subsystem or pathway that their identifiers have in BiGG, VMH, KEGG or MetaCyc, so a group may be only a fragment of its pathway.

reaction | equation | compartment | EC | gene rule | PMID
PGAMT: Phosphoglucosamine mutase | D-Glucosamine 1-phosphate <-> D-Glucosamine 6-phosphate | cytoplasm | 5.4.2.10 | G_MDH0523075__46__1 | -
GALUi: UTP-glucose-1-phosphate uridylyltransferase (irreversible) | H+ + UTP + D-Glucose 1-phosphate -> Diphosphate + UDPglucose | cytoplasm | 2.7.7.9, 2.7.7.64 | G_MDH0521637__46__1 | -
UDPGD: UDPglucose 6-dehydrogenase | 2 NAD+ + UDPglucose + H2O -> 3 H+ + 2 NADH + UDP-D-glucuronate | cytoplasm | 1.1.1.22 | G_MDH0524607__46__1 or G_MDH0522148__46__1 | -
UDPGPT: Undecaprenyl-phosphate glucose phosphotransferase | UDPglucose + Undecaprenyl phosphate <-> Undecaprenol-diphosphate-glucose + UMP | cytoplasm | - | G_MDH0522867__46__1 | -
G1PACT: Glucosamine-1-phosphate N-acetyltransferase | D-Glucosamine 1-phosphate + Acetyl-CoA -> H+ + N-Acetyl-D-glucosamine 1-phosphate + CoA | cytoplasm | 2.3.1.4, 2.3.1.157 | G_MDH0522413__46__1 | -
UAGDP: UDP-N-acetylglucosamine diphosphorylase | H+ + N-Acetyl-D-glucosamine 1-phosphate + UTP -> Diphosphate + UDP-N-acetyl-D-glucosamine | cytoplasm | 2.7.7.23 | G_MDH0522413__46__1 | -
UAGCVT: UDP-N-acetylglucosamine 1-carboxyvinyltransferase | Phosphoenolpyruvate + UDP-N-acetyl-D-glucosamine -> Phosphate + UDP-N-acetyl-3-O-(1-carboxyvinyl)-D-glucosamine | cytoplasm | 2.5.1.7 | G_MDH0520294__46__1 or G_MDH0522369__46__1 | -
UAPGR: UDP-N-acetylenolpyruvoylglucosamine reductase | H+ + UDP-N-acetyl-3-O-(1-carboxyvinyl)-D-glucosamine + NADPH -> UDP-N-acetylmuramate + NADP+ | cytoplasm | 1.3.1.98 | G_MDH0520709__46__1 | -
UAMAS: UDP-N-acetylmuramoyl-L-alanine synthetase | UDP-N-acetylmuramate + ATP + L-Alanine -> H+ + ADP + Phosphate + UDP-N-acetylmuramoyl-L-alanine | cytoplasm | 6.3.2.8 | G_MDH0521920__46__1 | -
UAMAGS: UDP-N-acetylmuramoyl-L-alanyl-D-glutamate synthetase | ATP + UDP-N-acetylmuramoyl-L-alanine + D-Glutamate -> H+ + ADP + Phosphate + UDP-N-acetylmuramoyl-L-alanyl-D-glutamate | cytoplasm | 6.3.2.9 | G_MDH0521923__46__1 | -
UAAGDS: UDP-N-acetylmuramoyl-L-alanyl-D-glutamyl-meso-2,6-diaminopimelate synthetase | ATP + Meso-2,6-Diaminoheptanedioate + UDP-N-acetylmuramoyl-L-alanyl-D-glutamate -> H+ + ADP + Phosphate + UDP-N-acetylmuramoyl-L-alanyl-D-gamma-glutamyl-meso-2,6-diaminopimelate | cytoplasm | 6.3.2.13 | G_MDH0521925__46__1 | -
UGMDDS: UDP-N-acetylmuramoyl-L-alanyl-D-glutamyl-meso-2,6-diaminopimeloyl-D-alanyl-D-alanine synthetase | ATP + UDP-N-acetylmuramoyl-L-alanyl-D-gamma-glutamyl-meso-2,6-diaminopimelate + D-Alanyl-D-alanine -> H+ + ADP + Phosphate + UDP-N-acetylmuramoyl-L-alanyl-D-glutamyl-meso-2,6-diaminopimeloyl-D-alanyl-D-alanine | cytoplasm | 6.3.2.10 | G_MDH0521925__46__1 | -
PAPPT3: Phospho-N-acetylmuramoyl-pentapeptide-transferase (meso-2,6-diaminopimelate) | UDP-N-acetylmuramoyl-L-alanyl-D-glutamyl-meso-2,6-diaminopimeloyl-D-alanyl-D-alanine + Undecaprenyl phosphate -> UMP + Undecaprenyl-diphospho-N-acetylmuramoyl-L-alanyl-D-glutamyl-meso-2,6-diaminopimeloyl-D-alanyl-D-alanine | cytoplasm | 2.7.8.13 | G_MDH0521924__46__1 | -
UAGPT3: UDP-N-acetylglucosamine-N-acetylmuramyl-(pentapeptide)pyrophosphoryl-undecaprenol N-acetylglucosamine transferase | Undecaprenyl-diphospho-N-acetylmuramoyl-L-alanyl-D-glutamyl-meso-2,6-diaminopimeloyl-D-alanyl-D-alanine + UDP-N-acetyl-D-glucosamine -> H+ + Undecaprenyl-diphospho-N-acetylmuramoyl-(N-acetylglucosamine)-L-ala-D-glu-meso-2,6-diaminopimeloyl-D-ala-D-ala + UDP | cytoplasm | 2.4.1.227 | G_MDH0521921__46__1 | -
ACGAMT: UDP-N-acetylglucosamine:undecaprenylphosphate N-acetylglucosamine -1-phosphate transferase | UDP-N-acetyl-D-glucosamine + Undecaprenyl phosphate -> UMP + Undecaprenyl diphospho N-acetyl-glucosamine | cytoplasm | - | G_MDH0518703__46__1 | -
UAG2E: UDP-N-acetylglucosamine 2-epimerase | UDP-N-acetyl-D-glucosamine <-> UDP-N-acetyl-D-mannosamine | cytoplasm | 5.1.3.14 | G_MDH0520821__46__1 | -
UACMAMO: UDP-N-acetyl-D-mannosamine oxidoreductase | 2 NAD+ + UDP-N-acetyl-D-mannosamine + H2O -> 3 H+ + UDP-N-acetyl-D-mannosaminouronate + 2 NADH | cytoplasm | 1.1.1.336 | G_MDH0518704__46__1 | -
MAN1PT2: Mannose-1-phosphate guanylyltransferase (GDP) | H+ + D-Mannose 1-phosphate + GDP -> Phosphate + GDP-D-mannose | cytoplasm | 2.7.7.22 | G_MDH0522869__46__1 | -
GMAND: GDP-D-mannose dehydratase | GDP-D-mannose -> H2O + GDP-4-dehydro-6-deoxy-D-mannose | cytoplasm | 4.2.1.47 | G_MDH0522871__46__1 | -
GDMANE: GDP-4-dehydro-6-deoxy-D-mannose epimerase | GDP-4-dehydro-6-deoxy-D-mannose -> GDP-4-oxo-L-fucose | cytoplasm | 5 | G_MDH0522872__46__1 | -
GOFUCR: GDP-4-oxo-L-fucose reductase | H+ + GDP-4-oxo-L-fucose + NADPH -> NADP+ + GDP-L-fucose | cytoplasm | 1.1.1.271 | G_MDH0522872__46__1 | -
GDPMNH: GDP-mannose mannosyl hydrolase | GDP-D-mannose + H2O -> H+ + GDP + D-Mannose | cytoplasm | - | G_MDH0522868__46__1 | -
MI1PP: Myo-inositol 1-phosphatase | 1D-myo-Inositol 1-phosphate + H2O -> Phosphate + Myo-Inositol | cytoplasm | 3.1.3.25 | G_MDH0521896__46__1 or G_MDH0522424__46__1 | -
FACOAL160t2pp: Fatty-acid-CoA ligase (hexadecanoate transport via vectoral Co-A coupling) | Hexadecanoate (n-C16:0) [periplasm] + H+ [periplasm] + ATP [cytoplasm] + CoA [cytoplasm] -> H+ [cytoplasm] + Diphosphate [cytoplasm] + Palmitoyl-CoA (n-C16:0CoA) [cytoplasm] + AMP [cytoplasm] | several | - | G_MDH0521897__46__1 or G_MDH0525009__46__1 or G_MDH0521538__46__1 or G_MDH0523659__46__1 or G_MDH0523645__46__1 or G_MDH0521322__46__1 or G_MDH0524724__46__1 or G_MDH0522766__46__1 or G_MDH0524425__46__1 or G_MDH0522963__46__1 or G_MDH0522892__46__1 or G_MDH0524019__46__1 or G_MDH0524019__46__1 or G_MDH0523032__46__1 or G_MDH0519378__46__1 or G_MDH0519306__46__1 | -
FACOAE160: Fatty-acid-CoA thioesterase (hexadecanoate) | Palmitoyl-CoA (n-C16:0CoA) + H2O -> H+ + Hexadecanoate (n-C16:0) + CoA | cytoplasm | 3.1.2.22, 3.1.2.2 | G_MDH0519872__46__1 | -
AACPS3: Acyl-[acyl-carrier-protein] synthetase  (n-C16:0) | ATP + Hexadecanoate (n-C16:0) + Acyl carrier protein -> Diphosphate + AMP + Palmitoyl-ACP (n-C16:0ACP) | cytoplasm | 6.2.1.20 | G_MDH0521968__46__1 | -
3OAS180: 3-oxoacyl-[acyl-carrier-protein] synthase (n-C18:0) | H+ + Malonyl-[acyl-carrier protein] + Palmitoyl-ACP (n-C16:0ACP) -> 3-Oxooctadecanoyl-[acyl-carrier protein] + CO2 + Acyl carrier protein | cytoplasm | 2.3.1.41 | G_MDH0524892__46__1 or G_MDH0524889__46__1 or G_MDH0519175__46__1 | -
3OAR180: 3-oxoacyl-[acyl-carrier-protein] reductase (n-C18:0) | H+ + NADPH + 3-Oxooctadecanoyl-[acyl-carrier protein] <-> (R)-3-Hydroxyoctadecanoyl-[acyl-carrier protein] + NADP+ | cytoplasm | 1.1.1.100 | G_MDH0521969__46__1 or G_MDH0524891__46__1 | -
3HAD180: 3-hydroxyacyl-[acyl-carrier-protein] dehydratase (n-C18:0) | (R)-3-Hydroxyoctadecanoyl-[acyl-carrier protein] -> Trans-octadec-2-enoyl-[acyl-carrier protein] + H2O | cytoplasm | 4.2.1.61, 4.2.1.-, 2.3.1.- | G_MDH0523886__46__1 | -
EAR180x: Enoyl-[acyl-carrier-protein] reductase (NADH) (n-C18:0) | H+ + Trans-octadec-2-enoyl-[acyl-carrier protein] + NADH -> NAD+ + Octadecanoyl-ACP (n-C18:0ACP) | cytoplasm | 1.3.1.9 | G_MDH0521030__46__1 or G_MDH0522076__46__1 or G_MDH0522591__46__1 | -
EAR180y: Enoyl-[acyl-carrier-protein] reductase (NADPH) (n-C18:0) | H+ + Trans-octadec-2-enoyl-[acyl-carrier protein] + NADPH -> NADP+ + Octadecanoyl-ACP (n-C18:0ACP) | cytoplasm | 1.3.1.10 | G_MDH0523989__46__1 or G_MDH0522590__46__1 | -
AACPS1: Acyl-[acyl-carrier-protein] synthetase (n-C14:0) | ATP + Tetradecanoate (n-C14:0) + Acyl carrier protein -> Diphosphate + AMP + Myristoyl-ACP (n-C14:0ACP) | cytoplasm | 6.2.1.20 | G_MDH0521968__46__1 | -
3OAS160: 3-oxoacyl-[acyl-carrier-protein] synthase (n-C16:0) | H+ + Malonyl-[acyl-carrier protein] + Myristoyl-ACP (n-C14:0ACP) -> 3-Oxohexadecanoyl-[acyl-carrier protein] + CO2 + Acyl carrier protein | cytoplasm | 2.3.1.86 | G_MDH0521967__46__1 | -
3OAR160: 3-oxoacyl-[acyl-carrier-protein] reductase (n-C16:0) | H+ + NADPH + 3-Oxohexadecanoyl-[acyl-carrier protein] <-> NADP+ + R-3-hydroxypalmitoyl-[acyl-carrier protein] | cytoplasm | 2.3.1.86, 2.3.1.-, 2.3.1.85, 1.1.1.100 | G_MDH0521969__46__1 | -
3HAD160: 3-hydroxyacyl-[acyl-carrier-protein] dehydratase (n-C16:0) | R-3-hydroxypalmitoyl-[acyl-carrier protein] -> Trans-Hexadec-2-enoyl-[acyl-carrier protein] + H2O | cytoplasm | 2.3.1.85, 2.3.1.86, 4.2.1.61, 4.2.1.59, 2.3.1.- | G_MDH0524890__46__1 or G_MDH0523886__46__1 | -
EAR160x: Enoyl-[acyl-carrier-protein] reductase (NADH) (n-C16:0) | H+ + Trans-Hexadec-2-enoyl-[acyl-carrier protein] + NADH -> NAD+ + Palmitoyl-ACP (n-C16:0ACP) | cytoplasm | 1.3.1.9 | G_MDH0521030__46__1 or G_MDH0522076__46__1 or G_MDH0522591__46__1 | -
EAR160y: Enoyl-[acyl-carrier-protein] reductase (NADPH) (n-C16:0) | H+ + Trans-Hexadec-2-enoyl-[acyl-carrier protein] + NADPH -> NADP+ + Palmitoyl-ACP (n-C16:0ACP) | cytoplasm | 1.3.1.10 | G_MDH0522591__46__1 | -
AACPS2: Acyl-[acyl-carrier-protein] synthetase  (n-C14:1) | ATP + Tetradecenoate (n-C14:1) + Acyl carrier protein -> Cis-tetradec-7-enoyl-[acyl-carrier protein] (n-C14:1) + Diphosphate + AMP | cytoplasm | 6.2.1.20 | G_MDH0521968__46__1 | -
3OAS161: 3-oxoacyl-[acyl-carrier-protein] synthase (n-C16:1) | H+ + Cis-tetradec-7-enoyl-[acyl-carrier protein] (n-C14:1) + Malonyl-[acyl-carrier protein] -> 3-oxo-cis-palm-9-eoyl-[acyl-carrier protein] + CO2 + Acyl carrier protein | cytoplasm | 2.3.1.41 | G_MDH0524892__46__1 or G_MDH0524889__46__1 or G_MDH0519175__46__1 | -
3OAR161: 3-oxoacyl-[acyl-carrier-protein] reductase (n-C16:1) | H+ + 3-oxo-cis-palm-9-eoyl-[acyl-carrier protein] + NADPH -> (R)-3-hydroxy-cis-palm-9-eoyl-[acyl-carrier protein] + NADP+ | cytoplasm | 1.1.1.100 | G_MDH0521969__46__1 or G_MDH0524891__46__1 | -
3HAD161: 3-hydroxyacyl-[acyl-carrier-protein] dehydratase (n-C16:1) | (R)-3-hydroxy-cis-palm-9-eoyl-[acyl-carrier protein] -> Trans-3-cis-9-palmitoleoyl-[acyl-carrier protein] + H2O | cytoplasm | 4.2.1.61 | G_MDH0523886__46__1 | -
EAR161x: Enoyl-[acyl-carrier-protein] reductase (NADH) (n-C16:1) | H+ + Trans-3-cis-9-palmitoleoyl-[acyl-carrier protein] + NADH -> NAD+ + Cis-hexadec-9-enoyl-[acyl-carrier protein] (n-C16:1) | cytoplasm | 1.3.1.9 | G_MDH0521030__46__1 or G_MDH0522076__46__1 or G_MDH0522591__46__1 | -
3OAS181: 3-oxoacyl-[acyl-carrier-protein] synthase (n-C18:1) | H+ + Cis-hexadec-9-enoyl-[acyl-carrier protein] (n-C16:1) + Malonyl-[acyl-carrier protein] -> 3-oxo-cis-vacc-11-enoyl-[acyl-carrier protein] + CO2 + Acyl carrier protein | cytoplasm | 2.3.1.179 | G_MDH0521967__46__1 | -
3OAR181: 3-oxoacyl-[acyl-carrier-protein] reductase (n-C18:1) | H+ + 3-oxo-cis-vacc-11-enoyl-[acyl-carrier protein] + NADPH -> NADP+ + (R)-3-hydroxy-cis-vacc-11-enoyl-[acyl-carrier protein] | cytoplasm | 1.1.1.100 | G_MDH0521969__46__1 or G_MDH0524891__46__1 | -
3HAD181: 3-hydroxyacyl-[acyl-carrier-protein] dehydratase (n-C18:1) | (R)-3-hydroxy-cis-vacc-11-enoyl-[acyl-carrier protein] -> Trans-3-cis-11-vacceoyl-[acyl-carrier protein] + H2O | cytoplasm | 4.2.1.61 | G_MDH0523886__46__1 | -
EAR181x: Enoyl-[acyl-carrier-protein] reductase (NADH) (n-C18:1) | H+ + Trans-3-cis-11-vacceoyl-[acyl-carrier protein] + NADH -> NAD+ + Cis-octadec-11-enoyl-[acyl-carrier protein] (n-C18:1) | cytoplasm | 1.3.1.9 | G_MDH0521030__46__1 or G_MDH0522076__46__1 or G_MDH0522591__46__1 | -
EAR181y: Enoyl-[acyl-carrier-protein] reductase (NADPH) (n-C18:1) | H+ + Trans-3-cis-11-vacceoyl-[acyl-carrier protein] + NADPH -> NADP+ + Cis-octadec-11-enoyl-[acyl-carrier protein] (n-C18:1) | cytoplasm | 1.3.1.10 | G_MDH0522591__46__1 | -
AACPS4: Acyl-[acyl-carrier-protein] synthetase  (n-C16:1) | Hexadecenoate (n-C16:1) + ATP + Acyl carrier protein -> Cis-hexadec-9-enoyl-[acyl-carrier protein] (n-C16:1) + Diphosphate + AMP | cytoplasm | - | G_MDH0521968__46__1 | -
AACPS5: Acyl-[acyl-carrier-protein] synthetase  (n-C18:1) | Octadecenoate (n-C18:1) + ATP + Acyl carrier protein -> Diphosphate + Cis-octadec-11-enoyl-[acyl-carrier protein] (n-C18:1) + AMP | cytoplasm | - | G_MDH0521968__46__1 | -
AACPS8: Acyl-[acyl-carrier-protein] synthetase  (n-C10:0) | Decanoate (n-C10:0) + ATP + Acyl carrier protein -> Diphosphate + Decanoyl-ACP (n-C10:0ACP) + AMP | cytoplasm | 6.2.1.20 | G_MDH0524941__46__1 | -
3OAS120: 3-oxoacyl-[acyl-carrier-protein] synthase (n-C12:0) | H+ + Decanoyl-ACP (n-C10:0ACP) + Malonyl-[acyl-carrier protein] -> 3-Oxododecanoyl-[acyl-carrier protein] + CO2 + Acyl carrier protein | cytoplasm | 2.3.1.86 | G_MDH0521967__46__1 | -
3OAR120: 3-oxoacyl-[acyl-carrier-protein] reductase (n-C12:0) | H+ + NADPH + 3-Oxododecanoyl-[acyl-carrier protein] <-> NADP+ + (R)-3-Hydroxydodecanoyl-[acyl-carrier protein] | cytoplasm | 2.3.1.86, 2.3.1.-, 2.3.1.85, 1.1.1.100 | G_MDH0521969__46__1 | -
3HAD120: 3-hydroxyacyl-[acyl-carrier-protein] dehydratase (n-C12:0) | (R)-3-Hydroxydodecanoyl-[acyl-carrier protein] -> H2O + Trans-Dodec-2-enoyl-[acyl-carrier protein] | cytoplasm | 2.3.1.85, 4.2.1.58, 4.2.1.60, 2.3.1.86, 4.2.1.61, 4.2.1.59, 2.3.1.- | G_MDH0523886__46__1 | -
EAR120x: Enoyl-[acyl-carrier-protein] reductase (NADH) (n-C12:0) | H+ + Trans-Dodec-2-enoyl-[acyl-carrier protein] + NADH -> NAD+ + Dodecanoyl-ACP (n-C12:0ACP) | cytoplasm | 2.3.1.- | G_MDH0522591__46__1 | -
3OAS140: 3-oxoacyl-[acyl-carrier-protein] synthase (n-C14:0) | H+ + Dodecanoyl-ACP (n-C12:0ACP) + Malonyl-[acyl-carrier protein] -> 3-Oxotetradecanoyl-[acyl-carrier protein] + CO2 + Acyl carrier protein | cytoplasm | 2.3.1.86 | G_MDH0521967__46__1 | -
3OAR140: 3-oxoacyl-[acyl-carrier-protein] reductase (n-C14:0) | H+ + NADPH + 3-Oxotetradecanoyl-[acyl-carrier protein] <-> NADP+ + (R)-3-Hydroxytetradecanoyl-[acyl-carrier protein] | cytoplasm | 2.3.1.86, 2.3.1.-, 2.3.1.85, 1.1.1.100 | G_MDH0521969__46__1 | -
3HAD140: 3-hydroxyacyl-[acyl-carrier-protein] dehydratase (n-C14:0) | (R)-3-Hydroxytetradecanoyl-[acyl-carrier protein] -> H2O + Trans-Tetradec-2-enoyl-[acyl-carrier protein] | cytoplasm | 2.3.1.85, 2.3.1.86, 4.2.1.61, 4.2.1.59, 2.3.1.- | G_MDH0524890__46__1 or G_MDH0523886__46__1 | -
EAR140y: Enoyl-[acyl-carrier-protein] reductase (NADPH) (n-C14:0) | H+ + Trans-Tetradec-2-enoyl-[acyl-carrier protein] + NADPH -> NADP+ + Myristoyl-ACP (n-C14:0ACP) | cytoplasm | 2.3.1.86 | G_MDH0522591__46__1 | -
EAR140x: Enoyl-[acyl-carrier-protein] reductase (NADH) (n-C14:0) | H+ + Trans-Tetradec-2-enoyl-[acyl-carrier protein] + NADH -> NAD+ + Myristoyl-ACP (n-C14:0ACP) | cytoplasm | 2.3.1.- | G_MDH0522591__46__1 | -
AACPS9: Acyl-[acyl-carrier-protein] synthetase  (n-C8:0) | Octanoate (n-C8:0) + ATP + Acyl carrier protein -> Diphosphate + Octanoyl-ACP (n-C8:0ACP) + AMP | cytoplasm | 6.2.1. | G_MDH0521968__46__1 and G_MDH0524819__46__1 | -
3OAS100: 3-oxoacyl-[acyl-carrier-protein] synthase (n-C10:0) | H+ + Octanoyl-ACP (n-C8:0ACP) + Malonyl-[acyl-carrier protein] -> 3-Oxodecanoyl-[acyl-carrier protein] + CO2 + Acyl carrier protein | cytoplasm | 2.3.1.86 | G_MDH0521967__46__1 | -
3OAR100: 3-oxoacyl-[acyl-carrier-protein] reductase (n-C10:0) | H+ + 3-Oxodecanoyl-[acyl-carrier protein] + NADPH <-> NADP+ + (R)-3-Hydroxydecanoyl-[acyl-carrier protein] | cytoplasm | 2.3.1.86, 2.3.1.-, 2.3.1.85, 1.1.1.100 | G_MDH0521969__46__1 or G_MDH0524891__46__1 | -
3HAD100: 3-hydroxyacyl-[acyl-carrier-protein] dehydratase (n-C10:0) | (R)-3-Hydroxydecanoyl-[acyl-carrier protein] -> Trans-Dec-2-enoyl-[acyl-carrier protein] + H2O | cytoplasm | 2.3.1.85, 4.2.1.58, 4.2.1.60, 2.3.1.86, 4.2.1.61, 4.2.1.59, 2.3.1.- | G_MDH0524890__46__1 or G_MDH0523886__46__1 | -
EAR100x: Enoyl-[acyl-carrier-protein] reductase (NADH) (n-C10:0) | H+ + Trans-Dec-2-enoyl-[acyl-carrier protein] + NADH -> NAD+ + Decanoyl-ACP (n-C10:0ACP) | cytoplasm | 2.3.1.- | G_MDH0522591__46__1 | -
EAR100y: Enoyl-[acyl-carrier-protein] reductase (NADPH) (n-C10:0) | H+ + Trans-Dec-2-enoyl-[acyl-carrier protein] + NADPH -> NADP+ + Decanoyl-ACP (n-C10:0ACP) | cytoplasm | 2.3.1.86 | G_MDH0522591__46__1 | -
AACPS6: Acyl-[acyl-carrier-protein] synthetase  (n-C18:0) | Octadecanoate (n-C18:0) + ATP + Acyl carrier protein -> Diphosphate + Octadecanoyl-ACP (n-C18:0ACP) + AMP | cytoplasm | 6.2.1.20 | G_MDH0521968__46__1 | -
AACPS7: Acyl-[acyl-carrier-protein] synthetase  (n-C12:0) | ATP + Dodecanoate (n-C12:0) + Acyl carrier protein -> Diphosphate + Dodecanoyl-ACP (n-C12:0ACP) + AMP | cytoplasm | 6.2.1. | G_MDH0521968__46__1 | -
EAR120y: Enoyl-[acyl-carrier-protein] reductase (NADPH) (n-C12:0) | H+ + Trans-Dodec-2-enoyl-[acyl-carrier protein] + NADPH -> NADP+ + Dodecanoyl-ACP (n-C12:0ACP) | cytoplasm | 2.3.1.86 | G_MDH0522591__46__1 | -
EAR161y: Enoyl-[acyl-carrier-protein] reductase (NADPH) (n-C16:1) | H+ + Trans-3-cis-9-palmitoleoyl-[acyl-carrier protein] + NADPH -> Cis-hexadec-9-enoyl-[acyl-carrier protein] (n-C16:1) + NADP+ | cytoplasm | 1.3.1.10 | G_MDH0522591__46__1 | -
FACOAL180t2pp: Fatty-acid-CoA ligase (octadecanoate transport via vectoral Co-A coupling) | H+ [periplasm] + ATP [cytoplasm] + Octadecanoate (n-C18:0) [periplasm] + CoA [cytoplasm] -> H+ [cytoplasm] + Diphosphate [cytoplasm] + Stearoyl-CoA (n-C18:0CoA) [cytoplasm] + AMP [cytoplasm] | several | - | G_MDH0521897__46__1 or G_MDH0525009__46__1 or G_MDH0521538__46__1 or G_MDH0523659__46__1 or G_MDH0523645__46__1 or G_MDH0521322__46__1 or G_MDH0524724__46__1 or G_MDH0522766__46__1 or G_MDH0524425__46__1 or G_MDH0522963__46__1 or G_MDH0522892__46__1 or G_MDH0524019__46__1 or G_MDH0524019__46__1 or G_MDH0523032__46__1 or G_MDH0519378__46__1 or G_MDH0519306__46__1 | -
FACOAE180: Fatty-acid-CoA thioesterase (octadecanoate) | H2O + Stearoyl-CoA (n-C18:0CoA) -> H+ + Octadecanoate (n-C18:0) + CoA | cytoplasm | 3.1.2.2 | G_MDH0521819__46__1 | -
UDCPDP: Undecaprenyl-diphosphatase | Undecaprenyl diphosphate + H2O -> H+ + Phosphate + Undecaprenyl phosphate | cytoplasm | - | G_MDH0522743__46__1 or G_MDH0525111__46__1 | -
UDCPDPpp: Undecaprenyl-diphosphatase (periplasm) | Undecaprenyl diphosphate + H2O -> H+ + Undecaprenyl phosphate + Phosphate | periplasm | - | G_MDH0522743__46__1 or G_MDH0525111__46__1 | -
ALAALAr: D-alanine-D-alanine ligase (reversible) | ATP + 2 D-Alanine <-> H+ + ADP + Phosphate + D-Alanyl-D-alanine | cytoplasm | 6.3.2.4 | G_MDH0521919__46__1 | -
3OAS121: 3-oxoacyl-[acyl-carrier-protein] synthase (n-C12:1) | H+ + Malonyl-[acyl-carrier protein] + Cis-dec-3-enoyl-[acyl-carrier protein] (n-C10:1) -> 3-oxo-cis-dodec-5-enoyl-[acyl-carrier protein] + CO2 + Acyl carrier protein | cytoplasm | 2.3.1.41 | G_MDH0524892__46__1 or G_MDH0524889__46__1 or G_MDH0519175__46__1 | -
3OAR121: 3-oxoacyl-[acyl-carrier-protein] reductase (n-C12:1) | 3-oxo-cis-dodec-5-enoyl-[acyl-carrier protein] + H+ + NADPH -> NADP+ + (R)-3-hydroxy-cis-dodec-5-enoyl-[acyl-carrier protein] | cytoplasm | 1.1.1.100 | G_MDH0521969__46__1 or G_MDH0524891__46__1 | -
3HAD121: 3-hydroxyacyl-[acyl-carrier-protein] dehydratase (n-C12:1) | (R)-3-hydroxy-cis-dodec-5-enoyl-[acyl-carrier protein] -> Trans-3-cis-5-dodecenoyl-[acyl-carrier protein] + H2O | cytoplasm | 4.2.1.61 | G_MDH0523886__46__1 | -
EAR121x: Enoyl-[acyl-carrier-protein] reductase (NADH) (n-C12:1) | H+ + Trans-3-cis-5-dodecenoyl-[acyl-carrier protein] + NADH -> NAD+ + Cis-dodec-5-enoyl-[acyl-carrier protein] (n-C12:1) | cytoplasm | 1.3.1.9 | G_MDH0521030__46__1 or G_MDH0522076__46__1 or G_MDH0522591__46__1 | -
3OAS141: 3-oxoacyl-[acyl-carrier-protein] synthase (n-C14:1) | H+ + Cis-dodec-5-enoyl-[acyl-carrier protein] (n-C12:1) + Malonyl-[acyl-carrier protein] -> CO2 + 3-oxo-cis-myristol-7-eoyl-[acyl-carrier protein] + Acyl carrier protein | cytoplasm | 2.3.1.41 | G_MDH0524892__46__1 or G_MDH0524889__46__1 or G_MDH0519175__46__1 | -
3OAR141: 3-oxoacyl-[acyl-carrier-protein] reductase (n-C14:1) | H+ + NADPH + 3-oxo-cis-myristol-7-eoyl-[acyl-carrier protein] -> NADP+ + (R)-3-hydroxy-cis-myristol-7-eoyl-[acyl-carrier protein] | cytoplasm | 1.1.1.100 | G_MDH0521969__46__1 or G_MDH0524891__46__1 | -
3HAD141: 3-hydroxyacyl-[acyl-carrier-protein] dehydratase (n-C14:1) | (R)-3-hydroxy-cis-myristol-7-eoyl-[acyl-carrier protein] -> Trans-3-cis-7-myristoleoyl-[acyl-carrier protein] + H2O | cytoplasm | 4.2.1.61 | G_MDH0523886__46__1 | -
EAR141x: Enoyl-[acyl-carrier-protein] reductase (NADH) (n-C14:1) | H+ + Trans-3-cis-7-myristoleoyl-[acyl-carrier protein] + NADH -> NAD+ + Cis-tetradec-7-enoyl-[acyl-carrier protein] (n-C14:1) | cytoplasm | 1.3.1.9 | G_MDH0521030__46__1 or G_MDH0522076__46__1 or G_MDH0522591__46__1 | -
EAR141y: Enoyl-[acyl-carrier-protein] reductase (NADPH) (n-C14:1) | H+ + Trans-3-cis-7-myristoleoyl-[acyl-carrier protein] + NADPH -> Cis-tetradec-7-enoyl-[acyl-carrier protein] (n-C14:1) + NADP+ | cytoplasm | 1.3.1.10 | G_MDH0522591__46__1 | -
EAR121y: Enoyl-[acyl-carrier-protein] reductase (NADPH) (n-C12:1) | H+ + Trans-3-cis-5-dodecenoyl-[acyl-carrier protein] + NADPH -> NADP+ + Cis-dodec-5-enoyl-[acyl-carrier protein] (n-C12:1) | cytoplasm | 1.3.1.10 | G_MDH0522591__46__1 | -
3OAR40: 3-oxoacyl-[acyl-carrier-protein] reductase (n-C4:0) | H+ + Acetoacetyl-ACP + NADPH <-> NADP+ + (3R)-3-Hydroxyacyl-[acyl-carrier protein] | cytoplasm | 1.1.1.100 | G_MDH0521969__46__1 or G_MDH0524891__46__1 | -
3HAD40: 3-hydroxyacyl-[acyl-carrier-protein] dehydratase (n-C4:0) | (3R)-3-Hydroxyacyl-[acyl-carrier protein] -> H2O + But-2-enoyl-[acyl-carrier protein] | cytoplasm | 4.2.1.58 | G_MDH0523886__46__1 | -
EAR40x: Enoyl-[acyl-carrier-protein] reductase (NADH) (n-C4:0) | H+ + But-2-enoyl-[acyl-carrier protein] + NADH -> NAD+ + Butyryl-ACP (n-C4:0ACP) | cytoplasm | 2.3.1.- | G_MDH0522591__46__1 | -
3OAS60: 3-oxoacyl-[acyl-carrier-protein] synthase (n-C6:0) | H+ + Butyryl-ACP (n-C4:0ACP) + Malonyl-[acyl-carrier protein] -> 3-Oxohexanoyl-[acyl-carrier protein] + CO2 + Acyl carrier protein | cytoplasm | 2.3.1.86 | G_MDH0521967__46__1 | -
3OAR60: 3-oxoacyl-[acyl-carrier-protein] reductase (n-C6:0) | 3-Oxohexanoyl-[acyl-carrier protein] + H+ + NADPH <-> NADP+ + (R)-3-Hydroxyhexanoyl-[acyl-carrier protein] | cytoplasm | 2.3.1.86, 2.3.1.-, 2.3.1.85, 1.1.1.100 | G_MDH0521969__46__1 or G_MDH0524891__46__1 | -
3HAD60: 3-hydroxyacyl-[acyl-carrier-protein] dehydratase (n-C6:0) | (R)-3-Hydroxyhexanoyl-[acyl-carrier protein] -> Trans-Hex-2-enoyl-[acyl-carrier protein] + H2O | cytoplasm | 2.3.1.85, 4.2.1.58, 2.3.1.86, 4.2.1.59, 2.3.1.- | G_MDH0524890__46__1 or G_MDH0523886__46__1 | -
EAR60x: Enoyl-[acyl-carrier-protein] reductase (NADH) (n-C6:0) | H+ + Trans-Hex-2-enoyl-[acyl-carrier protein] + NADH -> Hexanoyl-ACP (n-C6:0ACP) + NAD+ | cytoplasm | 2.3.1.- | G_MDH0522591__46__1 | -
3OAS80: 3-oxoacyl-[acyl-carrier-protein] synthase (n-C8:0) | H+ + Hexanoyl-ACP (n-C6:0ACP) + Malonyl-[acyl-carrier protein] -> CO2 + 3-Oxooctanoyl-[acyl-carrier protein] + Acyl carrier protein | cytoplasm | 2.3.1.86 | G_MDH0521967__46__1 | -
3OAR80: 3-oxoacyl-[acyl-carrier-protein] reductase (n-C8:0) | H+ + NADPH + 3-Oxooctanoyl-[acyl-carrier protein] <-> (R)-3-Hydroxyoctanoyl-[acyl-carrier protein] + NADP+ | cytoplasm | 2.3.1.86, 2.3.1.-, 2.3.1.85, 1.1.1.100 | G_MDH0521969__46__1 or G_MDH0524891__46__1 | -
3HAD80: 3-hydroxyacyl-[acyl-carrier-protein] dehydratase (n-C8:0) | (R)-3-Hydroxyoctanoyl-[acyl-carrier protein] -> Trans-Oct-2-enoyl-[acyl-carrier protein] + H2O | cytoplasm | 2.3.1.85, 4.2.1.58, 2.3.1.86, 4.2.1.61, 4.2.1.59, 2.3.1.- | G_MDH0523886__46__1 | -
EAR80x: Enoyl-[acyl-carrier-protein] reductase (NADH) (n-C8:0) | H+ + Trans-Oct-2-enoyl-[acyl-carrier protein] + NADH -> NAD+ + Octanoyl-ACP (n-C8:0ACP) | cytoplasm | 2.3.1.- | G_MDH0522591__46__1 | -
EAR80y: Enoyl-[acyl-carrier-protein] reductase (NADPH) (n-C8:0) | H+ + Trans-Oct-2-enoyl-[acyl-carrier protein] + NADPH -> NADP+ + Octanoyl-ACP (n-C8:0ACP) | cytoplasm | 2.3.1.86 | G_MDH0522591__46__1 | -
EAR60y: Enoyl-[acyl-carrier-protein] reductase (NADPH) (n-C6:0) | H+ + Trans-Hex-2-enoyl-[acyl-carrier protein] + NADPH -> Hexanoyl-ACP (n-C6:0ACP) + NADP+ | cytoplasm | 2.3.1.86 | G_MDH0522591__46__1 | -
EAR40y: Enoyl-[acyl-carrier-protein] reductase (NADPH) (n-C4:0) | H+ + NADPH + But-2-enoyl-[acyl-carrier protein] -> Butyryl-ACP (n-C4:0ACP) + NADP+ | cytoplasm | 2.3.1.86 | G_MDH0522591__46__1 | -
GF6PTA: Glutamine-fructose-6-phosphate transaminase | L-Glutamine + D-Fructose 6-phosphate -> L-Glutamate + D-Glucosamine 6-phosphate | cytoplasm | 2.6.1.16 | G_MDH0524610__46__1 | -
GLUR: Glutamate racemase | D-Glutamate <-> L-Glutamate | cytoplasm | 5.1.1.3 | G_MDH0524587__46__1 | -
FACOAL80t2pp: Fatty-acid-CoA ligase (octanoate transport via vectoral Co-A coupling) | H+ [periplasm] + ATP [cytoplasm] + Octanoate (n-C8:0) [periplasm] + CoA [cytoplasm] -> H+ [cytoplasm] + Octanoyl-CoA (n-C8:0CoA) [cytoplasm] + Diphosphate [cytoplasm] + AMP [cytoplasm] | several | - | G_MDH0523032__46__1 or G_MDH0522892__46__1 | -
FACOAL60t2pp: Fatty-acid-CoA ligase (hexanoate transport via vectoral Co-A coupling) | H+ [periplasm] + ATP [cytoplasm] + Hexanoate (n-C6:0) [periplasm] + CoA [cytoplasm] -> H+ [cytoplasm] + Diphosphate [cytoplasm] + Hexanoyl-CoA (n-C6:0CoA) [cytoplasm] + AMP [cytoplasm] | several | - | G_MDH0523032__46__1 or G_MDH0522892__46__1 | -
FACOAL100t2pp: Fatty-acid-CoA ligase (decanoate transport via vectoral Co-A coupling) | H+ [periplasm] + ATP [cytoplasm] + CoA [cytoplasm] + Decanoate (n-C10:0) [periplasm] -> H+ [cytoplasm] + Diphosphate [cytoplasm] + Decanoyl-CoA (n-C10:0CoA) [cytoplasm] + AMP [cytoplasm] | several | - | G_MDH0523032__46__1 or G_MDH0522892__46__1 | -
FACOAE100: Fatty-acid-CoA thioesterase (decanoate) | H2O + Decanoyl-CoA (n-C10:0CoA) -> Decanoate (n-C10:0) + H+ + CoA | cytoplasm | 3.1.2.2 | G_MDH0522069__46__1 | -
FACOAL120t2pp: Fatty-acid-CoA ligase (dodecanoate transport via vectoral Co-A coupling) | H+ [periplasm] + ATP [cytoplasm] + Dodecanoate (n-C12:0) [periplasm] + CoA [cytoplasm] -> H+ [cytoplasm] + Dodecanoyl-CoA (n-C12:0CoA) [cytoplasm] + Diphosphate [cytoplasm] + AMP [cytoplasm] | several | - | G_MDH0523032__46__1 or G_MDH0522892__46__1 | -
FACOAE120: Fatty-acid-CoA thioesterase (dodecanoate) | Dodecanoyl-CoA (n-C12:0CoA) + H2O -> H+ + Dodecanoate (n-C12:0) + CoA | cytoplasm | 3.1.2.2 | - | -
FACOAL181t2pp: Fatty-acid-CoA ligase (octadecenoate transport via vectoral Co-A coupling) | Octadecenoate (n-C18:1) [periplasm] + H+ [periplasm] + ATP [cytoplasm] + CoA [cytoplasm] -> H+ [cytoplasm] + Octadecenoyl-CoA (n-C18:1CoA) [cytoplasm] + Diphosphate [cytoplasm] + AMP [cytoplasm] | several | - | G_MDH0523032__46__1 or G_MDH0522892__46__1 | -
FACOAL141t2pp: Fatty-acid-CoA ligase (tetradecenoate transport via vectoral Co-A coupling) | H+ [periplasm] + ATP [cytoplasm] + Tetradecenoate (n-C14:1) [periplasm] + CoA [cytoplasm] -> H+ [cytoplasm] + Tetradecenoyl-CoA (n-C14:1CoA) [cytoplasm] + Diphosphate [cytoplasm] + AMP [cytoplasm] | several | - | G_MDH0523032__46__1 or G_MDH0522892__46__1 | -
FACOAL161t2pp: Fatty-acid-CoA ligase (hexadecenoate transport via vectoral Co-A coupling) | H+ [periplasm] + ATP [cytoplasm] + CoA [cytoplasm] + Hexadecenoate (n-C16:1) [periplasm] -> H+ [cytoplasm] + Hexadecenoyl-CoA (n-C16:1CoA) [cytoplasm] + Diphosphate [cytoplasm] + AMP [cytoplasm] | several | - | G_MDH0523032__46__1 or G_MDH0522892__46__1 | -
FACOAE161: Fatty-acid-CoA thioesterase (hexadecenoate) | Hexadecenoyl-CoA (n-C16:1CoA) + H2O -> H+ + Hexadecenoate (n-C16:1) + CoA | cytoplasm | - | G_MDH0519872__46__1 | -
XYHDL: ?-D-xyloside xylohydrolase | Isoprimeverose + H2O -> D-Glucose + D-Xylose | cytoplasm | - | G_MDH0521894__46__1 | -
TDPDRR: DTDP-4-dehydrorhamnose reductase | H+ + NADPH + DTDP-4-dehydro-6-deoxy-L-mannose -> NADP+ + DTDP-L-rhamnose | cytoplasm | 1.1.1.133 | G_MDH0524486__46__1 | -
G1PTT: Glucose-1-phosphate thymidylyltransferase | H+ + DTTP + D-Glucose 1-phosphate -> Diphosphate + DTDPglucose | cytoplasm | 2.7.7.24 | G_MDH0521841__46__1 | -

Genes: G_MDH0523075__46__1, G_MDH0522413__46__1, G_MDH0520294__46__1, G_MDH0522369__46__1, G_MDH0522872__46__1, G_MDH0521968__46__1, G_MDH0521924__46__1, G_MDH0521637__46__1, G_MDH0521920__46__1, G_MDH0522871__46__1, G_MDH0522869__46__1, G_MDH0521896__46__1, G_MDH0522424__46__1, G_MDH0524607__46__1, G_MDH0522148__46__1, G_MDH0518704__46__1, G_MDH0518703__46__1, G_MDH0521897__46__1, G_MDH0525009__46__1, G_MDH0521538__46__1, G_MDH0523659__46__1, G_MDH0523645__46__1, G_MDH0521322__46__1, G_MDH0524724__46__1, G_MDH0522766__46__1, G_MDH0524425__46__1, G_MDH0522963__46__1, G_MDH0522892__46__1, G_MDH0524019__46__1, G_MDH0523032__46__1, G_MDH0519378__46__1, G_MDH0519306__46__1, G_MDH0522743__46__1, G_MDH0525111__46__1, G_MDH0519872__46__1, G_MDH0521919__46__1, G_MDH0524941__46__1, G_MDH0524819__46__1, G_MDH0524892__46__1, G_MDH0524889__46__1, G_MDH0519175__46__1, G_MDH0521030__46__1, G_MDH0522076__46__1, G_MDH0522591__46__1, G_MDH0521969__46__1, G_MDH0524891__46__1, G_MDH0523886__46__1, G_MDH0523989__46__1, G_MDH0522590__46__1, G_MDH0521967__46__1, G_MDH0524890__46__1, G_MDH0522867__46__1, G_MDH0522069__46__1, G_MDH0521923__46__1, G_MDH0524610__46__1, G_MDH0520821__46__1, G_MDH0521921__46__1, G_MDH0521894__46__1, G_MDH0524486__46__1, G_MDH0521819__46__1, G_MDH0520709__46__1, G_MDH0521841__46__1, G_MDH0524587__46__1, G_MDH0522868__46__1, G_MDH0521925__46__1